Path2Models BMID000000142554: Fatty acid elongation
Organism: Chroococcidiopsis thermalis PCC 7203
13 reactions and 5 genes.
The model assigns no subsystems; reactions are grouped by the KEGG pathway of their KEGG reaction, so a group may be only a fragment of its pathway. Arrows are two-way because the pipeline did not curate directions.

1. (S)-hydroxyhexanoyl-CoA:NAD+ oxidoreductase (MNXR2901_i), EC 1.1.1.211, 1.1.1.35
   H(+) + NADH(2-) + 3-oxohexanoyl-CoA <=> (S)-3-hydroxyhexanoyl-CoA + NAD(+)  (intracellular)
   Genes: Chro_2913
   KEGG R04748

2. (S)-hydroxyoctanoyl-CoA:NAD+ oxidoreductase (MNXR2902_i), EC 1.1.1.211, 1.1.1.35
   H(+) + NADH(2-) + 3-oxooctanoyl-CoA <=> (S)-3-hydroxyoctanoyl-CoA + NAD(+)  (intracellular)
   Genes: Chro_2913
   KEGG R04745

3. (S)-hydroxydecanoyl-CoA:NAD+ oxidoreductase (MNXR2903_i), EC 1.1.1.211, 1.1.1.35
   H(+) + NADH(2-) + 3-oxodecanoyl-CoA <=> (S)-3-hydroxydecanoyl-CoA + NAD(+)  (intracellular)
   Genes: Chro_2913
   KEGG R04743

4. (S)-3-hydroxydodecanoyl-CoA:NAD+ oxidoreductase (MNXR2904_i), EC 1.1.1.211, 1.1.1.35
   H(+) + NADH(2-) + 3-oxolauroyl-CoA <=> (S)-3-hydroxylauroyl-CoA + NAD(+)  (intracellular)
   Genes: Chro_2913
   KEGG R04741

5. (S)-3-Hydroxytetradecanoyl-CoA:NAD+ oxidoreductase (MNXR2905_i), EC 1.1.1.211, 1.1.1.35
   H(+) + NADH(2-) + 3-oxotetradecanoyl-CoA <=> (S)-3-hydroxytetradecanoyl-CoA + NAD(+)  (intracellular)
   Genes: Chro_2913
   KEGG R04739

6. (S)-3-Hydroxyhexadecanoyl-CoA:NAD+ oxidoreductase (MNXR2906_i), EC 1.1.1.211, 1.1.1.35
   H(+) + NADH(2-) + 3-oxopalmitoyl-CoA(4-) <=> NAD(+) + (S)-3-hydroxypalmitoyl-CoA  (intracellular)
   Genes: Chro_2913
   KEGG R04737

7. hexadecanoyl-CoA:NADP+ trans-2-oxidoreductase (MNXR14765_i), EC 1.3.1.38, 1.3.1.8
   H(+) + (E)-hexadec-2-enoyl-CoA + NADPH <=> NADP(+) + palmitoyl-CoA  (intracellular)
   Genes: Chro_2911
   KEGG R01278

8. trans-Tetradec-2-enoyl-CoA reductase (MNXR15513_i), EC 1.3.1.38, 1.3.1.8
   H(+) + NADPH + trans-tetradec-2-enoyl-CoA <=> myristoyl-CoA(4-) + NADP(+)  (intracellular)
   Genes: Chro_2911
   KEGG R03989

9. trans-Dodec-2-enoyl-CoA reductase (MNXR15466_i), EC 1.3.1.38, 1.3.1.8
   H(+) + NADPH + trans-dodec-2-enoyl-CoA(4-) <=> lauroyl-CoA(4-) + NADP(+)  (intracellular)
   Genes: Chro_2911
   KEGG R03856

10. trans-Dec-2-enoyl-CoA reductase (MNXR15771_i), EC 1.3.1.38, 1.3.1.8
   H(+) + trans-dec-2-enoyl-CoA + NADPH <=> decanoyl-CoA + NADP(+)  (intracellular)
   Genes: Chro_2911
   KEGG R04753

11. trans-Oct-2-enoyl-CoA reductase (MNXR11079_i), EC 1.3.1.38, 1.3.1.8
   H(+) + NADPH + trans-oct-2-enoyl-CoA <=> octanoyl-CoA(4-) + NADP(+)  (intracellular)
   Genes: Chro_2911
   KEGG R03776

12. trans-Hex-2-enoyl-CoA reductase (MNXR11078_i), EC 1.3.1.38, 1.3.1.8
   H(+) + NADPH + trans-hex-2-enoyl-CoA <=> NADP(+) + hexanoyl-CoA  (intracellular)
   Genes: Chro_2911
   KEGG R06985

13. Palmitoyl-CoA hydrolase (MNXR1988_i), EC 3.1.2.2, 3.1.2.22
   H2O + palmitoyl-CoA <=> H(+) + palmitate + CoA  (intracellular)
   Genes: Chro_0711 or Chro_1976 or Chro_2914
   KEGG R01274

Genes: Chro_2913, Chro_2911, Chro_0711, Chro_1976, Chro_2914